One subsystem of Geobacter_sulfurreducens_PCA_SEED_model (yw595/SEED), a genome-scale metabolic model of Geobacter sulfurreducens PCA: 16 reactions and 10 genes.

1. Deoxyinosine:orthophosphate ribosyltransferase, EC 2.4.2.4
   Phosphate + H+ + Deoxyinosine <=> HYXN + deoxyribose-1-phosphate  (cytosol)
   Genes: peg.1652

2. inosine:orthophosphate ribosyltransferase, EC 2.4.2.15
   Phosphate + H+ + Inosine <=> HYXN + Ribose 1-phosphate  (cytosol)
   Genes: peg.1652

3. IMP:pyrophosphate phosphoribosyltransferase, EC 2.4.2.8
   PRPP + HYXN => PPi + IMP  (cytosol)
   Genes: peg.1009

4. IMP:L-aspartate ligase (GDP-forming), EC 6.3.4.4
   GTP + L-Aspartate + IMP => Phosphate + GDP + 2 H+ + Adenylosuccinate  (cytosol)
   Genes: peg.3286

5. N6-(1,2-Dicarboxyethyl)AMP AMP-lyase, EC 4.3.2.2
   Adenylosuccinate <=> AMP + Fumarate  (cytosol)
   Genes: peg.1621

6. IMP:NAD+ oxidoreductase, EC 1.1.1.205
   H2O + NAD + IMP <=> NADH + H+ + XMP  (cytosol)
   Genes: peg.2182

7. Xanthosine-5'-phosphate:L-glutamine amido-ligase (AMP-forming), EC 6.3.5.2
   H2O + ATP + L-Glutamine + XMP => PPi + AMP + L-Glutamate + H+ + GMP  (cytosol)
   Genes: peg.2181

8. Adenosine:orthophosphate ribosyltransferase, EC 2.4.2.1
   Phosphate + H+ + Adenosine <=> Adenine + Ribose 1-phosphate  (cytosol)
   Genes: peg.1652

9. AMP:pyrophosphate phosphoribosyltransferase, EC 2.4.2.8
   PRPP + Adenine => PPi + AMP  (cytosol)
   Genes: peg.1515

10. Xanthosine:orthophosphate ribosyltransferase, EC 2.4.2.-, 2.4.2.1
   Phosphate + H+ + Xanthosine <=> XAN + Ribose 1-phosphate  (cytosol)
   Genes: peg.1652

11. guanosine:orthophosphate ribosyltransferase, EC 2.4.2.15
   Phosphate + H+ + Guanosine <=> Guanine + Ribose 1-phosphate  (cytosol)
   Genes: peg.1652

12. GMP:pyrophosphate phosphoribosyltransferase, EC 2.4.2.7
   PRPP + Guanine => PPi + GMP  (cytosol)
   Genes: peg.1009

13. dGTP triphosphohydrolase, EC 3.1.5.1
   H2O + dGTP <=> H+ + Deoxyguanosine + Triphosphate  (cytosol)
   Genes: peg.1237

14. ATP:AMP phosphotransferase, EC 2.7.4.3
   ATP + dAMP <=> ADP + dADP  (cytosol)
   Genes: peg.2817

15. ATP:AMP phosphotransferase, EC 2.7.4.3
   ATP + AMP <=> 2 ADP  (cytosol)
   Genes: peg.2817

16. ATP:nucleoside-diphosphate phosphatransferase, EC 2.7.4.6
   ATP + GDP <=> ADP + GTP  (cytosol)
   Genes: peg.1101

Genes: peg.3286, peg.1652, peg.2181, peg.1621, peg.1237, peg.2817, peg.2182, peg.1009, peg.1101, peg.1515

Subsystem: Purine conversions